One subsystem of 226185.9 (emmamglass/PATHGENN), a genome-scale metabolic model of Enterococcus faecalis V583: 8 reactions and 7 genes.
The model file names no subsystems; reactions are grouped by the subsystem or pathway that their identifiers have in BiGG, VMH, KEGG or MetaCyc, so a group may be only a fragment of its pathway.
Identifiers like efa:EF0656 are KEGG genes, often of other species, which seem to stand in for this genome's matching genes.

reaction | equation | compartment | EC | gene rule | PMID
Catechol:oxygen 2,3-oxidoreductase(decyclizing) | Catechol + O2 → 2-Hydroxymuconic semialdehyde + H+ | cytosol | 1.13.11.2 | efa:EF0656 or efq:DR75_1299 | -
2,3-dihydroxybenzenesulfonate 2,3-dioxygenase | 3-Sulfocatechol + H2O + O2 → 2-Hydroxymuconate + 2 H+ + Sulfite | cytosol | 1.13.11.2 | efa:EF0656 or efq:DR75_1299 | -
4-oxalocrotonate tautomerase | 2-Hydroxymuconate ⇌ 4-Oxalocrotonate | cytosol | 5.3.2.-, 5.3.2.6 | efa:EF2859 | -
4-Carboxy-2-Hydroxymuconate Semialdehyde Hemiacetal:Nadp+ 2-Oxidoreductase | 2-Hydroxy-2-hydropyrone-4,6-dicarboxylate + NADP ⇌ 2-Pyrone-4,6-dicarboxylate + NADPH + H+ | cytosol | 1.1.1.312, 1.2.1.45 | aaw:AVL56_08855 | -
2-Hydroxy-2-hydropyrone-4,6-dicarboxylate:NAD+ 6-oxidoreductase | 2-Hydroxy-2-hydropyrone-4,6-dicarboxylate + NAD ⇌ NADH + H+ + 2-Pyrone-4,6-dicarboxylate | cytosol | 1.1.1.312, 1.2.1.45 | aaw:AVL56_08855 | -
4-Carboxymuconolactone carboxy-lyase | 4-Carboxymuconolactone + H+ → 3-oxoadipate-enol-lactone + CO2 | cytosol | 4.1.1.44 | llj:LG36_0836 | -
4-Carboxymethylbut-3-en-4-olide enol-lactonohydrolase | 3-oxoadipate-enol-lactone + H2O ⇌ 3-Oxoadipate + H+ | cytosol | 3.1.1.24 | pre:PCA10_17250 | -
2,5-Dihydro-5-oxofuran-2-acetate lyase (decyclizing) | cis,cis-Muconate + H+ ⇌ (+)-Muconolactone | cytosol | 5.5.1.1 | psuu:Psuf_018500 | -

Subsystem: Benzoate degradation